Generic genome-scale metabolic model of Homo sapiens (QuantitativeBiology/ai-hackathon-humangem): Glycosphingolipid biosynthesis-ganglio series
Organism: Homo sapiens
37 reactions and 25 genes.

reaction | equation | compartment | EC | gene rule | PMID
MAR00815: beta-1,4-N-acetyl-galactosaminyltransferase (LacCer pool) | LacCer pool + UDP-N-acetyl-D-galactosamine → GA2 + H+ + UDP | cytosol | 2.4.1.92 | B4GALNT1 | -
MAR00816: beta-1,3-galactosyltransferase (GA2) | GA2 + UDP-galactose → GA1 + H+ + UDP | cytosol | 2.4.1.62 | B3GALT4 | -
MAR00817: beta-galactoside alpha-2,3-sialyltransferase (CMP-N-acetylneuraminate) | CMP-N-acetylneuraminate + GA1 → CMP + GM1b + H+ | cytosol | 2.4.3.4 | ST3GAL1 or ST3GAL4 or ST3GAL2 | -
MAR00822: ST8 alpha-N-acetyl-neuraminide alpha-2,8-sialyltransferase (CMP-N-acetylneuraminate) | CMP-N-acetylneuraminate + GM1b → CMP + GD1c + H+ | cytosol | 2.4.99.- | ST8SIA5 | -
MAR00823: ST6 N-acetylgalactosaminide alpha-2,6-sialyltransferase (CMP-N-acetylneuraminate) | CMP-N-acetylneuraminate + GM1b → CMP + GD1a + H+ | cytosol | 2.4.99.-, 2.4.3.7 | ST6GALNAC5 or ST6GALNAC4 or ST6GALNAC6 or ST6GALNAC3 | -
MAR00838: exo-alpha-sialidase (GD1a) | GD1a + H2O → GM1 + N-acetylneuraminate | cytosol | 3.2.1.18 | NEU2 or NEU3 or NEU4 or NEU1 | -
MAR00830: beta-galactosidase (GM1) | GM1 + H2O → galactose + GM2 | cytosol | 3.2.1.23 | LCT and GLB1L and GLB1 and TMPPE | -
MAR00828: beta-N-acetylhexosaminidase (GM2) | GM2 + H2O → GM3 + N-acetylgalactosamine | cytosol | 3.2.1.52 | HEXB or HEXD or HEXA | -
MAR00825: exo-alpha-sialidase (GM3) | GM3 + H2O → LacCer pool + N-acetylneuraminate | cytosol | 3.2.1.18 | NEU2 or NEU3 or NEU4 or NEU1 | -
MAR00824: ST3 beta-galactoside alpha-2,3-sialyltransferase (CMP-N-acetylneuraminate) | CMP-N-acetylneuraminate + LacCer pool → CMP + GM3 + H+ | cytosol | 2.4.3.9 | ST3GAL5 | -
MAR00827: beta-1,4-N-acetyl-galactosaminyltransferase (GM3) | GM3 + UDP-N-acetyl-D-galactosamine → GM2 + H+ + UDP | cytosol | 2.4.1.92 | B4GALNT1 | -
MAR00829: beta-1,3-galactosyltransferase (GM2) | GM2 + UDP-galactose → GM1 + H+ + UDP | cytosol | 2.4.1.62 | B3GALT4 | -
MAR00837: beta-galactoside alpha-2,3-sialyltransferase (CMP-N-acetylneuraminate) | CMP-N-acetylneuraminate + GM1 → CMP + GD1a + H+ | cytosol | 2.4.3.4 | ST3GAL1 or ST3GAL4 or ST3GAL2 | -
MAR00839: ST8 alpha-N-acetyl-neuraminide alpha-2,8-sialyltransferase (CMP-N-acetylneuraminate) | CMP-N-acetylneuraminate + GD1a → CMP + GT1a + H+ | cytosol | 2.4.99.- | ST8SIA5 | -
MAR00854: ST8 alpha-N-acetyl-neuraminide alpha-2,8-sialyltransferase (CMP-N-acetylneuraminate) | CMP-N-acetylneuraminate + GT1a → CMP + GQ1b + H+ | cytosol | 2.4.3.8 | ST8SIA1 | -
MAR00847: exo-alpha-sialidase (GQ1b) | GQ1b + H2O → GT1b + N-acetylneuraminate | cytosol | 3.2.1.18 | NEU2 or NEU3 or NEU4 or NEU1 | -
MAR00845: exo-alpha-sialidase (GT1b) | GT1b + H2O → GD1b + N-acetylneuraminate | cytosol | 3.2.1.18 | NEU2 or NEU3 or NEU4 or NEU1 | -
MAR00844: beta-galactoside alpha-2,3-sialyltransferase (CMP-N-acetylneuraminate) | CMP-N-acetylneuraminate + GD1b → CMP + GT1b + H+ | cytosol | 2.4.3.4 | ST3GAL1 or ST3GAL4 or ST3GAL2 | -
MAR00846: ST8 alpha-N-acetyl-neuraminide alpha-2,8-sialyltransferase (CMP-N-acetylneuraminate) | CMP-N-acetylneuraminate + GT1b → CMP + GQ1b + H+ | cytosol | 2.4.99.- | ST8SIA5 | -
MAR00848: ST6 N-acetylgalactosaminide alpha-2,6-sialyltransferase (CMP-N-acetylneuraminate) | CMP-N-acetylneuraminate + GT1b → CMP + GQ1balpha + H+ | cytosol | 2.4.99.- | ST6GALNAC6 | -
MAR00840: ST6 N-acetylgalactosaminide alpha-2,6-sialyltransferase (CMP-N-acetylneuraminate) | CMP-N-acetylneuraminate + GD1a → CMP + GT1aalpha + H+ | cytosol | 2.4.99.- | ST6GALNAC6 | -
MAR00853: ST8 alpha-N-acetyl-neuraminide alpha-2,8-sialyltransferase (CMP-N-acetylneuraminate) | CMP-N-acetylneuraminate + GD1a → CMP + GT1b + H+ | cytosol | 2.4.3.8 | ST8SIA1 | -
MAR00852: ST8 alpha-N-acetyl-neuraminide alpha-2,8-sialyltransferase (CMP-N-acetylneuraminate) | CMP-N-acetylneuraminate + GM1 → CMP + GD1b + H+ | cytosol | 2.4.3.8 | ST8SIA1 | -
MAR00850: exo-alpha-sialidase (GM2) | GM2 + H2O → GA2 + N-acetylneuraminate | cytosol | 3.2.1.18 | NEU2 or NEU3 or NEU4 or NEU1 | -
MAR00821: beta-N-acetylhexosaminidase (GA2) | GA2 + H2O → LacCer pool + N-acetylgalactosamine | cytosol | 3.2.1.52 | HEXB or HEXD or HEXA | -
MAR00928: galactose-3-O-sulfotransferase (LacCer pool) | LacCer pool + PAPS ⇌ lactosylceramide sulfate + PAP | cytosol | 2.8.2.11 | GAL3ST1 | 1330860, 1330860, 1330860, 1330860
MAR00849: lactosylceramide alpha-2,3-sialyltransferase (CMP-N-acetylneuraminate) | CMP-N-acetylneuraminate + GA2 → CMP + GM2 + H+ | cytosol | 2.4.3.9 | ST6GALNAC2 or ST3GAL5 | -
MAR00851: ST8 alpha-N-acetyl-neuraminide alpha-2,8-sialyltransferase (CMP-N-acetylneuraminate) | CMP-N-acetylneuraminate + GM2 → CMP + GD2 + H+ | cytosol | 2.4.3.8 | ST8SIA1 | -
MAR00843: beta-1,3-galactosyltransferase (GD2) | GD2 + UDP-galactose → GD1b + H+ + UDP | cytosol | 2.4.1.62 | B3GALT4 | -
MAR00841: ST8 alpha-N-acetyl-neuraminide alpha-2,8-sialyltransferase (CMP-N-acetylneuraminate) | CMP-N-acetylneuraminate + GM3 → CMP + GD3 + H+ | cytosol | 2.4.3.8 | ST8SIA1 | -
MAR00842: beta-1,4-N-acetyl-galactosaminyltransferase (GD3) | GD3 + UDP-N-acetyl-D-galactosamine → GD2 + H+ + UDP | cytosol | 2.4.1.92 | B4GALNT1 | -
MAR00855: alpha-N-acetylneuraminate alpha-2,8-sialyltransferase (CMP-N-acetylneuraminate) | CMP-N-acetylneuraminate + GD3 → CMP + GT3 + H+ | cytosol | 2.4.3.8, 2.4.99.- | ST8SIA5 or ST8SIA1 | -
MAR00856: beta-1,4-N-acetyl-galactosaminyltransferase (GT3) | GT3 + UDP-N-acetyl-D-galactosamine → GT2 + H+ + UDP | cytosol | 2.4.1.92 | B4GALNT1 | -
MAR00857: beta-1,3-galactosyltransferase (GT2) | GT2 + UDP-galactose → GT1c + H+ + UDP | cytosol | 2.4.1.62 | B3GALT4 | -
MAR00858: ST6 N-acetylgalactosaminide alpha-2,6-sialyltransferase (CMP-N-acetylneuraminate) | CMP-N-acetylneuraminate + GT1c → CMP + GQ1c + H+ | cytosol | 2.4.3.3 | ST6GALNAC2 | -
MAR00819: beta-galactosidase (GA1) | GA1 + H2O → GA2 + galactose | cytosol | 3.2.1.23 | LCT and GLB1L and GLB1 and TMPPE | -
MAR00820: ST3 beta-galactoside alpha-2,3-sialyltransferase (CMP-N-acetylneuraminate) | CMP-N-acetylneuraminate + GA1 → CMP + GM1 + H+ | cytosol | 2.4.3.9 | ST3GAL5 | -